Cell Envelope Biosynthesis in an organism or community that the file does not name
Subsystem of 4B03 (sirno/niche_expansion_data), a genome-scale metabolic model of an organism or community that the file does not name. It holds 106 reactions and 42 genes.
The model file names no subsystems; reactions are grouped by the subsystem or pathway that their identifiers have in BiGG, VMH, KEGG or MetaCyc, so a group may be only a fragment of its pathway.

reaction | equation | compartment | EC | gene rule | PMID
3OAR40: 3-oxoacyl-[acyl-carrier-protein] reductase (n-C4:0) | Acetoacetyl-ACP + H+ + NADPH ⇌ (3R)-3-Hydroxyacyl-[acyl-carrier protein] + NADP+ | cytosol | 1.1.1.100 | SEED_fig_6666666_336698_peg_1272 or SEED_fig_6666666_336698_peg_1937 or SEED_fig_6666666_336698_peg_3531 or SEED_fig_6666666_336698_peg_414 | -
3HAD40: 3-hydroxyacyl-[acyl-carrier-protein] dehydratase (n-C4:0) | (3R)-3-Hydroxyacyl-[acyl-carrier protein] → But-2-enoyl-[acyl-carrier protein] + H2O | cytosol | 4.2.1.58 | SEED_fig_6666666_336698_peg_1819 or SEED_fig_6666666_336698_peg_3639 | -
EAR40x: Enoyl-[acyl-carrier-protein] reductase (NADH) (n-C4:0) | But-2-enoyl-[acyl-carrier protein] + H+ + NADH → Butyryl-ACP (n-C4:0ACP) + NAD+ | cytosol | 2.3.1.- | - | -
3OAS60: 3-oxoacyl-[acyl-carrier-protein] synthase (n-C6:0) | Butyryl-ACP (n-C4:0ACP) + H+ + Malonyl-[acyl-carrier protein] → 3-Oxohexanoyl-[acyl-carrier protein] + Acyl carrier protein + CO2 | cytosol | 2.3.1.86 | SEED_fig_6666666_336698_peg_1214 or SEED_fig_6666666_336698_peg_2942 or SEED_fig_6666666_336698_peg_416 | -
3OAR60: 3-oxoacyl-[acyl-carrier-protein] reductase (n-C6:0) | 3-Oxohexanoyl-[acyl-carrier protein] + H+ + NADPH ⇌ (R)-3-Hydroxyhexanoyl-[acyl-carrier protein] + NADP+ | cytosol | 2.3.1.86 | SEED_fig_6666666_336698_peg_1272 or SEED_fig_6666666_336698_peg_1937 or SEED_fig_6666666_336698_peg_3531 or SEED_fig_6666666_336698_peg_414 | -
3HAD60: 3-hydroxyacyl-[acyl-carrier-protein] dehydratase (n-C6:0) | (R)-3-Hydroxyhexanoyl-[acyl-carrier protein] → H2O + Trans-Hex-2-enoyl-[acyl-carrier protein] | cytosol | 4.2.1.59 | SEED_fig_6666666_336698_peg_1819 or SEED_fig_6666666_336698_peg_3639 | -
EAR60x: Enoyl-[acyl-carrier-protein] reductase (NADH) (n-C6:0) | H+ + NADH + Trans-Hex-2-enoyl-[acyl-carrier protein] → Hexanoyl-ACP (n-C6:0ACP) + NAD+ | cytosol | 2.3.1.- | - | -
3OAS80: 3-oxoacyl-[acyl-carrier-protein] synthase (n-C8:0) | H+ + Hexanoyl-ACP (n-C6:0ACP) + Malonyl-[acyl-carrier protein] → 3-Oxooctanoyl-[acyl-carrier protein] + Acyl carrier protein + CO2 | cytosol | 2.3.1.86 | SEED_fig_6666666_336698_peg_1214 or SEED_fig_6666666_336698_peg_2942 or SEED_fig_6666666_336698_peg_416 | -
3OAR80: 3-oxoacyl-[acyl-carrier-protein] reductase (n-C8:0) | 3-Oxooctanoyl-[acyl-carrier protein] + H+ + NADPH ⇌ (R)-3-Hydroxyoctanoyl-[acyl-carrier protein] + NADP+ | cytosol | 2.3.1.86 | SEED_fig_6666666_336698_peg_1272 or SEED_fig_6666666_336698_peg_1937 or SEED_fig_6666666_336698_peg_3531 or SEED_fig_6666666_336698_peg_414 | -
3HAD80: 3-hydroxyacyl-[acyl-carrier-protein] dehydratase (n-C8:0) | (R)-3-Hydroxyoctanoyl-[acyl-carrier protein] → H2O + Trans-Oct-2-enoyl-[acyl-carrier protein] | cytosol | 4.2.1.59 | SEED_fig_6666666_336698_peg_1819 or SEED_fig_6666666_336698_peg_3639 | -
EAR80x: Enoyl-[acyl-carrier-protein] reductase (NADH) (n-C8:0) | H+ + NADH + Trans-Oct-2-enoyl-[acyl-carrier protein] → NAD+ + Octanoyl-ACP (n-C8:0ACP) | cytosol | 2.3.1.- | - | -
3OAS100: 3-oxoacyl-[acyl-carrier-protein] synthase (n-C10:0) | H+ + Malonyl-[acyl-carrier protein] + Octanoyl-ACP (n-C8:0ACP) → 3-Oxodecanoyl-[acyl-carrier protein] + Acyl carrier protein + CO2 | cytosol | 2.3.1.86 | SEED_fig_6666666_336698_peg_1214 or SEED_fig_6666666_336698_peg_2942 or SEED_fig_6666666_336698_peg_416 | -
3OAR100: 3-oxoacyl-[acyl-carrier-protein] reductase (n-C10:0) | 3-Oxodecanoyl-[acyl-carrier protein] + H+ + NADPH ⇌ (R)-3-Hydroxydecanoyl-[acyl-carrier protein] + NADP+ | cytosol | 2.3.1.86 | SEED_fig_6666666_336698_peg_1272 or SEED_fig_6666666_336698_peg_1937 or SEED_fig_6666666_336698_peg_3531 or SEED_fig_6666666_336698_peg_414 | -
3HAD100: 3-hydroxyacyl-[acyl-carrier-protein] dehydratase (n-C10:0) | (R)-3-Hydroxydecanoyl-[acyl-carrier protein] → H2O + Trans-Dec-2-enoyl-[acyl-carrier protein] | cytosol | 4.2.1.59 | SEED_fig_6666666_336698_peg_1819 or SEED_fig_6666666_336698_peg_3639 | -
T2DECAI: Trans-2-decenoyl-ACP isomerase | Trans-Dec-2-enoyl-[acyl-carrier protein] ⇌ Cis-dec-3-enoyl-[acyl-carrier protein] (n-C10:1) | cytosol | - | SEED_fig_6666666_336698_peg_3639 | -
3OAS121: 3-oxoacyl-[acyl-carrier-protein] synthase (n-C12:1) | Cis-dec-3-enoyl-[acyl-carrier protein] (n-C10:1) + H+ + Malonyl-[acyl-carrier protein] → 3-oxo-cis-dodec-5-enoyl-[acyl-carrier protein] + Acyl carrier protein + CO2 | cytosol | 2.3.1.41 | SEED_fig_6666666_336698_peg_1214 or SEED_fig_6666666_336698_peg_2942 | -
3OAR121: 3-oxoacyl-[acyl-carrier-protein] reductase (n-C12:1) | 3-oxo-cis-dodec-5-enoyl-[acyl-carrier protein] + H+ + NADPH → (R)-3-hydroxy-cis-dodec-5-enoyl-[acyl-carrier protein] + NADP+ | cytosol | 1.1.1.100 | SEED_fig_6666666_336698_peg_1272 or SEED_fig_6666666_336698_peg_1937 or SEED_fig_6666666_336698_peg_3531 or SEED_fig_6666666_336698_peg_414 | -
3HAD121: 3-hydroxyacyl-[acyl-carrier-protein] dehydratase (n-C12:1) | (R)-3-hydroxy-cis-dodec-5-enoyl-[acyl-carrier protein] → H2O + Trans-3-cis-5-dodecenoyl-[acyl-carrier protein] | cytosol | 4.2.1.61 | SEED_fig_6666666_336698_peg_1819 or SEED_fig_6666666_336698_peg_3639 | -
EAR121x: Enoyl-[acyl-carrier-protein] reductase (NADH) (n-C12:1) | H+ + NADH + Trans-3-cis-5-dodecenoyl-[acyl-carrier protein] → Cis-dodec-5-enoyl-[acyl-carrier protein] (n-C12:1) + NAD+ | cytosol | 1.3.1.9 | - | -
3OAS141: 3-oxoacyl-[acyl-carrier-protein] synthase (n-C14:1) | Cis-dodec-5-enoyl-[acyl-carrier protein] (n-C12:1) + H+ + Malonyl-[acyl-carrier protein] → 3-oxo-cis-myristol-7-eoyl-[acyl-carrier protein] + Acyl carrier protein + CO2 | cytosol | 2.3.1.41 | SEED_fig_6666666_336698_peg_1214 or SEED_fig_6666666_336698_peg_2942 | -
3OAR141: 3-oxoacyl-[acyl-carrier-protein] reductase (n-C14:1) | 3-oxo-cis-myristol-7-eoyl-[acyl-carrier protein] + H+ + NADPH → (R)-3-hydroxy-cis-myristol-7-eoyl-[acyl-carrier protein] + NADP+ | cytosol | 1.1.1.100 | SEED_fig_6666666_336698_peg_1272 or SEED_fig_6666666_336698_peg_1937 or SEED_fig_6666666_336698_peg_3531 or SEED_fig_6666666_336698_peg_414 | -
3HAD141: 3-hydroxyacyl-[acyl-carrier-protein] dehydratase (n-C14:1) | (R)-3-hydroxy-cis-myristol-7-eoyl-[acyl-carrier protein] → H2O + Trans-3-cis-7-myristoleoyl-[acyl-carrier protein] | cytosol | 4.2.1.61 | SEED_fig_6666666_336698_peg_1819 or SEED_fig_6666666_336698_peg_3639 | -
EAR141x: Enoyl-[acyl-carrier-protein] reductase (NADH) (n-C14:1) | H+ + NADH + Trans-3-cis-7-myristoleoyl-[acyl-carrier protein] → NAD+ + Cis-tetradec-7-enoyl-[acyl-carrier protein] (n-C14:1) | cytosol | 1.3.1.9 | - | -
3OAS161: 3-oxoacyl-[acyl-carrier-protein] synthase (n-C16:1) | H+ + Malonyl-[acyl-carrier protein] + Cis-tetradec-7-enoyl-[acyl-carrier protein] (n-C14:1) → 3-oxo-cis-palm-9-eoyl-[acyl-carrier protein] + Acyl carrier protein + CO2 | cytosol | 2.3.1.41 | SEED_fig_6666666_336698_peg_1214 or SEED_fig_6666666_336698_peg_2942 | -
3OAR161: 3-oxoacyl-[acyl-carrier-protein] reductase (n-C16:1) | 3-oxo-cis-palm-9-eoyl-[acyl-carrier protein] + H+ + NADPH → (R)-3-hydroxy-cis-palm-9-eoyl-[acyl-carrier protein] + NADP+ | cytosol | 1.1.1.100 | SEED_fig_6666666_336698_peg_1272 or SEED_fig_6666666_336698_peg_1937 or SEED_fig_6666666_336698_peg_3531 or SEED_fig_6666666_336698_peg_414 | -
3HAD161: 3-hydroxyacyl-[acyl-carrier-protein] dehydratase (n-C16:1) | (R)-3-hydroxy-cis-palm-9-eoyl-[acyl-carrier protein] → H2O + Trans-3-cis-9-palmitoleoyl-[acyl-carrier protein] | cytosol | 4.2.1.61 | SEED_fig_6666666_336698_peg_1819 or SEED_fig_6666666_336698_peg_3639 | -
EAR161x: Enoyl-[acyl-carrier-protein] reductase (NADH) (n-C16:1) | H+ + NADH + Trans-3-cis-9-palmitoleoyl-[acyl-carrier protein] → Cis-hexadec-9-enoyl-[acyl-carrier protein] (n-C16:1) + NAD+ | cytosol | 1.3.1.9 | - | -
3OAS181: 3-oxoacyl-[acyl-carrier-protein] synthase (n-C18:1) | H+ + Cis-hexadec-9-enoyl-[acyl-carrier protein] (n-C16:1) + Malonyl-[acyl-carrier protein] → 3-oxo-cis-vacc-11-enoyl-[acyl-carrier protein] + Acyl carrier protein + CO2 | cytosol | 2.3.1.179 | SEED_fig_6666666_336698_peg_1214 or SEED_fig_6666666_336698_peg_2942 or SEED_fig_6666666_336698_peg_416 | -
3OAR181: 3-oxoacyl-[acyl-carrier-protein] reductase (n-C18:1) | 3-oxo-cis-vacc-11-enoyl-[acyl-carrier protein] + H+ + NADPH → (R)-3-hydroxy-cis-vacc-11-enoyl-[acyl-carrier protein] + NADP+ | cytosol | 1.1.1.100 | SEED_fig_6666666_336698_peg_1272 or SEED_fig_6666666_336698_peg_1937 or SEED_fig_6666666_336698_peg_3531 or SEED_fig_6666666_336698_peg_414 | -
3HAD181: 3-hydroxyacyl-[acyl-carrier-protein] dehydratase (n-C18:1) | (R)-3-hydroxy-cis-vacc-11-enoyl-[acyl-carrier protein] → H2O + Trans-3-cis-11-vacceoyl-[acyl-carrier protein] | cytosol | 4.2.1.61 | SEED_fig_6666666_336698_peg_1819 or SEED_fig_6666666_336698_peg_3639 | -
EAR181x: Enoyl-[acyl-carrier-protein] reductase (NADH) (n-C18:1) | H+ + NADH + Trans-3-cis-11-vacceoyl-[acyl-carrier protein] → NAD+ + Cis-octadec-11-enoyl-[acyl-carrier protein] (n-C18:1) | cytosol | 1.3.1.9 | - | -
AACPS1: Acyl-[acyl-carrier-protein] synthetase (n-C14:0) | Acyl carrier protein + ATP + Tetradecanoate (n-C14:0) → AMP + Myristoyl-ACP (n-C14:0ACP) + Diphosphate | cytosol | 6.2.1.20 | SEED_fig_6666666_336698_peg_3166 or SEED_fig_6666666_336698_peg_415 | -
3OAS160: 3-oxoacyl-[acyl-carrier-protein] synthase (n-C16:0) | H+ + Malonyl-[acyl-carrier protein] + Myristoyl-ACP (n-C14:0ACP) → 3-Oxohexadecanoyl-[acyl-carrier protein] + Acyl carrier protein + CO2 | cytosol | 2.3.1.86 | SEED_fig_6666666_336698_peg_1214 or SEED_fig_6666666_336698_peg_2942 or SEED_fig_6666666_336698_peg_416 | -
3OAR160: 3-oxoacyl-[acyl-carrier-protein] reductase (n-C16:0) | 3-Oxohexadecanoyl-[acyl-carrier protein] + H+ + NADPH ⇌ R-3-hydroxypalmitoyl-[acyl-carrier protein] + NADP+ | cytosol | 2.3.1.86 | SEED_fig_6666666_336698_peg_1272 or SEED_fig_6666666_336698_peg_1937 or SEED_fig_6666666_336698_peg_3531 or SEED_fig_6666666_336698_peg_414 | -
3HAD160: 3-hydroxyacyl-[acyl-carrier-protein] dehydratase (n-C16:0) | R-3-hydroxypalmitoyl-[acyl-carrier protein] → H2O + Trans-Hexadec-2-enoyl-[acyl-carrier protein] | cytosol | 4.2.1.59 | SEED_fig_6666666_336698_peg_1819 or SEED_fig_6666666_336698_peg_3639 | -
EAR160x: Enoyl-[acyl-carrier-protein] reductase (NADH) (n-C16:0) | H+ + NADH + Trans-Hexadec-2-enoyl-[acyl-carrier protein] → NAD+ + Palmitoyl-ACP (n-C16:0ACP) | cytosol | 1.3.1.9 | - | -
3OAS180: 3-oxoacyl-[acyl-carrier-protein] synthase (n-C18:0) | H+ + Malonyl-[acyl-carrier protein] + Palmitoyl-ACP (n-C16:0ACP) → 3-Oxooctadecanoyl-[acyl-carrier protein] + Acyl carrier protein + CO2 | cytosol | 2.3.1.41 | SEED_fig_6666666_336698_peg_1214 or SEED_fig_6666666_336698_peg_2942 or SEED_fig_6666666_336698_peg_416 | -
3OAR180: 3-oxoacyl-[acyl-carrier-protein] reductase (n-C18:0) | 3-Oxooctadecanoyl-[acyl-carrier protein] + H+ + NADPH ⇌ (R)-3-Hydroxyoctadecanoyl-[acyl-carrier protein] + NADP+ | cytosol | 1.1.1.100 | SEED_fig_6666666_336698_peg_1272 or SEED_fig_6666666_336698_peg_1937 or SEED_fig_6666666_336698_peg_3531 or SEED_fig_6666666_336698_peg_414 | -
3HAD180: 3-hydroxyacyl-[acyl-carrier-protein] dehydratase (n-C18:0) | (R)-3-Hydroxyoctadecanoyl-[acyl-carrier protein] → H2O + Trans-octadec-2-enoyl-[acyl-carrier protein] | cytosol | 4.2.1.61 | SEED_fig_6666666_336698_peg_1819 or SEED_fig_6666666_336698_peg_3639 | -
EAR180x: Enoyl-[acyl-carrier-protein] reductase (NADH) (n-C18:0) | H+ + NADH + Trans-octadec-2-enoyl-[acyl-carrier protein] → NAD+ + Octadecanoyl-ACP (n-C18:0ACP) | cytosol | 1.3.1.9 | - | -
AACPS2: Acyl-[acyl-carrier-protein] synthetase  (n-C14:1) | Acyl carrier protein + ATP + Tetradecenoate (n-C14:1) → AMP + Diphosphate + Cis-tetradec-7-enoyl-[acyl-carrier protein] (n-C14:1) | cytosol | 6.2.1.20 | SEED_fig_6666666_336698_peg_3166 or SEED_fig_6666666_336698_peg_415 | -
FA141ACPHi: Fatty-acyl-ACP hydrolase | H2O + Cis-tetradec-7-enoyl-[acyl-carrier protein] (n-C14:1) → Acyl carrier protein + H+ + Tetradecenoate (n-C14:1) | cytosol | 3.1.2.14 | SEED_fig_6666666_336698_peg_2726 | -
AACPS3: Acyl-[acyl-carrier-protein] synthetase  (n-C16:0) | Acyl carrier protein + ATP + Hexadecanoate (n-C16:0) → AMP + Palmitoyl-ACP (n-C16:0ACP) + Diphosphate | cytosol | 6.2.1.20 | SEED_fig_6666666_336698_peg_3166 or SEED_fig_6666666_336698_peg_415 | -
FA160ACPHi: Fatty-acyl-ACP hydrolase | H2O + Palmitoyl-ACP (n-C16:0ACP) → Acyl carrier protein + H+ + Hexadecanoate (n-C16:0) | cytosol | 3.1.2.14 | SEED_fig_6666666_336698_peg_2726 | -
AACPS4: Acyl-[acyl-carrier-protein] synthetase  (n-C16:1) | Acyl carrier protein + ATP + Hexadecenoate (n-C16:1) → AMP + Cis-hexadec-9-enoyl-[acyl-carrier protein] (n-C16:1) + Diphosphate | cytosol | - | SEED_fig_6666666_336698_peg_3166 or SEED_fig_6666666_336698_peg_415 | -
FA161ACPHi: Fatty-acyl-ACP hydrolase | H2O + Cis-hexadec-9-enoyl-[acyl-carrier protein] (n-C16:1) → Acyl carrier protein + H+ + Hexadecenoate (n-C16:1) | cytosol | 3.1.2.14 | SEED_fig_6666666_336698_peg_2726 | -
AACPS5: Acyl-[acyl-carrier-protein] synthetase  (n-C18:1) | Acyl carrier protein + ATP + Octadecenoate (n-C18:1) → AMP + Cis-octadec-11-enoyl-[acyl-carrier protein] (n-C18:1) + Diphosphate | cytosol | - | SEED_fig_6666666_336698_peg_3166 or SEED_fig_6666666_336698_peg_415 | -
AACPS6: Acyl-[acyl-carrier-protein] synthetase  (n-C18:0) | Acyl carrier protein + ATP + Octadecanoate (n-C18:0) → AMP + Octadecanoyl-ACP (n-C18:0ACP) + Diphosphate | cytosol | 6.2.1.20 | SEED_fig_6666666_336698_peg_3166 or SEED_fig_6666666_336698_peg_415 | -
AACPS7: Acyl-[acyl-carrier-protein] synthetase  (n-C12:0) | Acyl carrier protein + ATP + Dodecanoate (n-C12:0) → AMP + Dodecanoyl-ACP (n-C12:0ACP) + Diphosphate | cytosol | 6.2.1. | SEED_fig_6666666_336698_peg_3166 or SEED_fig_6666666_336698_peg_415 | -
3OAS140: 3-oxoacyl-[acyl-carrier-protein] synthase (n-C14:0) | Dodecanoyl-ACP (n-C12:0ACP) + H+ + Malonyl-[acyl-carrier protein] → 3-Oxotetradecanoyl-[acyl-carrier protein] + Acyl carrier protein + CO2 | cytosol | 2.3.1.86 | SEED_fig_6666666_336698_peg_1214 or SEED_fig_6666666_336698_peg_2942 or SEED_fig_6666666_336698_peg_416 | -
3OAR140: 3-oxoacyl-[acyl-carrier-protein] reductase (n-C14:0) | 3-Oxotetradecanoyl-[acyl-carrier protein] + H+ + NADPH ⇌ (R)-3-Hydroxytetradecanoyl-[acyl-carrier protein] + NADP+ | cytosol | 2.3.1.86 | SEED_fig_6666666_336698_peg_1272 or SEED_fig_6666666_336698_peg_1937 or SEED_fig_6666666_336698_peg_3531 or SEED_fig_6666666_336698_peg_414 | -
3HAD140: 3-hydroxyacyl-[acyl-carrier-protein] dehydratase (n-C14:0) | (R)-3-Hydroxytetradecanoyl-[acyl-carrier protein] → H2O + Trans-Tetradec-2-enoyl-[acyl-carrier protein] | cytosol | 4.2.1.59 | SEED_fig_6666666_336698_peg_1819 or SEED_fig_6666666_336698_peg_3639 | -
EAR140x: Enoyl-[acyl-carrier-protein] reductase (NADH) (n-C14:0) | H+ + NADH + Trans-Tetradec-2-enoyl-[acyl-carrier protein] → Myristoyl-ACP (n-C14:0ACP) + NAD+ | cytosol | 2.3.1.- | - | -
FA140ACPHi: Fatty-acyl-ACP hydrolase | H2O + Myristoyl-ACP (n-C14:0ACP) → Acyl carrier protein + H+ + Tetradecanoate (n-C14:0) | cytosol | 3.1.2.14 | SEED_fig_6666666_336698_peg_2726 | -
AACPS8: Acyl-[acyl-carrier-protein] synthetase  (n-C10:0) | Acyl carrier protein + ATP + Decanoate (n-C10:0) → AMP + Decanoyl-ACP (n-C10:0ACP) + Diphosphate | cytosol | 6.2.1.20 | SEED_fig_6666666_336698_peg_3166 or SEED_fig_6666666_336698_peg_415 | -
3OAS120: 3-oxoacyl-[acyl-carrier-protein] synthase (n-C12:0) | Decanoyl-ACP (n-C10:0ACP) + H+ + Malonyl-[acyl-carrier protein] → 3-Oxododecanoyl-[acyl-carrier protein] + Acyl carrier protein + CO2 | cytosol | 2.3.1.86 | SEED_fig_6666666_336698_peg_1214 or SEED_fig_6666666_336698_peg_2942 or SEED_fig_6666666_336698_peg_416 | -
3OAR120: 3-oxoacyl-[acyl-carrier-protein] reductase (n-C12:0) | 3-Oxododecanoyl-[acyl-carrier protein] + H+ + NADPH ⇌ (R)-3-Hydroxydodecanoyl-[acyl-carrier protein] + NADP+ | cytosol | 2.3.1.86 | SEED_fig_6666666_336698_peg_1272 or SEED_fig_6666666_336698_peg_1937 or SEED_fig_6666666_336698_peg_3531 or SEED_fig_6666666_336698_peg_414 | -
3HAD120: 3-hydroxyacyl-[acyl-carrier-protein] dehydratase (n-C12:0) | (R)-3-Hydroxydodecanoyl-[acyl-carrier protein] → H2O + Trans-Dodec-2-enoyl-[acyl-carrier protein] | cytosol | 4.2.1.59 | SEED_fig_6666666_336698_peg_1819 or SEED_fig_6666666_336698_peg_3639 | -
EAR120x: Enoyl-[acyl-carrier-protein] reductase (NADH) (n-C12:0) | H+ + NADH + Trans-Dodec-2-enoyl-[acyl-carrier protein] → Dodecanoyl-ACP (n-C12:0ACP) + NAD+ | cytosol | 2.3.1.- | - | -
FA120ACPHi: Fatty-acyl-ACP hydrolase | Dodecanoyl-ACP (n-C12:0ACP) + H2O → Acyl carrier protein + Dodecanoate (n-C12:0) + H+ | cytosol | 3.1.2.21 | SEED_fig_6666666_336698_peg_2726 | -
AACPS9: Acyl-[acyl-carrier-protein] synthetase  (n-C8:0) | Acyl carrier protein + ATP + Octanoate (n-C8:0) → AMP + Octanoyl-ACP (n-C8:0ACP) + Diphosphate | cytosol | 6.2.1. | SEED_fig_6666666_336698_peg_3166 or SEED_fig_6666666_336698_peg_415 | -
FA80ACPHi: Fatty-acyl-ACP hydrolase | H2O + Octanoyl-ACP (n-C8:0ACP) → Acyl carrier protein + H+ + Octanoate (n-C8:0) | cytosol | 3.1.2.21 | SEED_fig_6666666_336698_peg_2726 | -
FA100ACPHi: Fatty-acyl-ACP hydrolase | Decanoyl-ACP (n-C10:0ACP) + H2O → Acyl carrier protein + Decanoate (n-C10:0) + H+ | cytosol | 3.1.2.21 | SEED_fig_6666666_336698_peg_2726 | -
ALAALAr: D-alanine-D-alanine ligase (reversible) | 2 D-Alanine + ATP ⇌ ADP + D-Alanyl-D-alanine + H+ + Phosphate | cytosol | 6.3.2.4 | SEED_fig_6666666_336698_peg_2969 | -
UGMDDS: UDP-N-acetylmuramoyl-L-alanyl-D-glutamyl-meso-2,6-diaminopimeloyl-D-alanyl-D-alanine synthetase | D-Alanyl-D-alanine + ATP + UDP-N-acetylmuramoyl-L-alanyl-D-gamma-glutamyl-meso-2,6-diaminopimelate → ADP + H+ + Phosphate + UDP-N-acetylmuramoyl-L-alanyl-D-glutamyl-meso-2,6-diaminopimeloyl-D-alanyl-D-alanine | cytosol | 6.3.2.10 | SEED_fig_6666666_336698_peg_2963 | -
PAPPT3: Phospho-N-acetylmuramoyl-pentapeptide-transferase (meso-2,6-diaminopimelate) | Undecaprenyl phosphate + UDP-N-acetylmuramoyl-L-alanyl-D-glutamyl-meso-2,6-diaminopimeloyl-D-alanyl-D-alanine → Undecaprenyl-diphospho-N-acetylmuramoyl-L-alanyl-D-glutamyl-meso-2,6-diaminopimeloyl-D-alanyl-D-alanine + UMP | cytosol | 2.7.8.13 | SEED_fig_6666666_336698_peg_2964 | -
UAGPT3: UDP-N-acetylglucosamine-N-acetylmuramyl-(pentapeptide)pyrophosphoryl-undecaprenol N-acetylglucosamine transferase | UDP-N-acetyl-D-glucosamine + Undecaprenyl-diphospho-N-acetylmuramoyl-L-alanyl-D-glutamyl-meso-2,6-diaminopimeloyl-D-alanyl-D-alanine → H+ + Undecaprenyl-diphospho-N-acetylmuramoyl-(N-acetylglucosamine)-L-ala-D-glu-meso-2,6-diaminopimeloyl-D-ala-D-ala + UDP | cytosol | 2.4.1.227 | SEED_fig_6666666_336698_peg_2967 | -
FACOAL100t2pp: Fatty-acid-CoA ligase (decanoate transport via vectoral Co-A coupling) | ATP [cytosol] + CoA [cytosol] + Decanoate (n-C10:0) [periplasm] + H+ [periplasm] → AMP [cytosol] + Decanoyl-CoA (n-C10:0CoA) [cytosol] + H+ [cytosol] + Diphosphate [cytosol] | several | - | SEED_fig_6666666_336698_peg_1724 or SEED_fig_6666666_336698_peg_3204 or SEED_fig_6666666_336698_peg_3445 or SEED_fig_6666666_336698_peg_3747 | -
FACOAE100: Fatty-acid-CoA thioesterase (decanoate) | Decanoyl-CoA (n-C10:0CoA) + H2O → CoA + Decanoate (n-C10:0) + H+ | cytosol | 3.1.2.2 | SEED_fig_6666666_336698_peg_141 | -
FACOAL120t2pp: Fatty-acid-CoA ligase (dodecanoate transport via vectoral Co-A coupling) | ATP [cytosol] + CoA [cytosol] + Dodecanoate (n-C12:0) [periplasm] + H+ [periplasm] → AMP [cytosol] + Dodecanoyl-CoA (n-C12:0CoA) [cytosol] + H+ [cytosol] + Diphosphate [cytosol] | several | - | SEED_fig_6666666_336698_peg_1724 or SEED_fig_6666666_336698_peg_3204 or SEED_fig_6666666_336698_peg_3445 or SEED_fig_6666666_336698_peg_3747 | -
FACOAE120: Fatty-acid-CoA thioesterase (dodecanoate) | Dodecanoyl-CoA (n-C12:0CoA) + H2O → CoA + Dodecanoate (n-C12:0) + H+ | cytosol | 3.1.2.2 | SEED_fig_6666666_336698_peg_141 | -
FACOAL140t2pp: Fatty-acid-CoA ligase (tetradecanoate transport via vectoral Co-A coupling) | ATP [cytosol] + CoA [cytosol] + H+ [periplasm] + Tetradecanoate (n-C14:0) [periplasm] → AMP [cytosol] + H+ [cytosol] + Diphosphate [cytosol] + Tetradecanoyl-CoA (n-C14:0CoA) [cytosol] | several | - | SEED_fig_6666666_336698_peg_1724 or SEED_fig_6666666_336698_peg_3204 or SEED_fig_6666666_336698_peg_3445 or SEED_fig_6666666_336698_peg_3747 | -
FACOAE140: Fatty-acid-CoA thioesterase (tetradecanoate) | H2O + Tetradecanoyl-CoA (n-C14:0CoA) → CoA + H+ + Tetradecanoate (n-C14:0) | cytosol | 3.1.2.2 | SEED_fig_6666666_336698_peg_141 or SEED_fig_6666666_336698_peg_452 | -
FACOAL141t2pp: Fatty-acid-CoA ligase (tetradecenoate transport via vectoral Co-A coupling) | ATP [cytosol] + CoA [cytosol] + H+ [periplasm] + Tetradecenoate (n-C14:1) [periplasm] → AMP [cytosol] + H+ [cytosol] + Diphosphate [cytosol] + Tetradecenoyl-CoA (n-C14:1CoA) [cytosol] | several | - | SEED_fig_6666666_336698_peg_1724 or SEED_fig_6666666_336698_peg_3445 or SEED_fig_6666666_336698_peg_3747 | -
FACOAE141: Fatty-acid-CoA thioesterase (tetradecenoate) | H2O + Tetradecenoyl-CoA (n-C14:1CoA) → CoA + H+ + Tetradecenoate (n-C14:1) | cytosol | - | SEED_fig_6666666_336698_peg_141 | -
FACOAL160t2pp: Fatty-acid-CoA ligase (hexadecanoate transport via vectoral Co-A coupling) | ATP [cytosol] + CoA [cytosol] + H+ [periplasm] + Hexadecanoate (n-C16:0) [periplasm] → AMP [cytosol] + H+ [cytosol] + Palmitoyl-CoA (n-C16:0CoA) [cytosol] + Diphosphate [cytosol] | several | - | SEED_fig_6666666_336698_peg_1724 or SEED_fig_6666666_336698_peg_3204 or SEED_fig_6666666_336698_peg_3445 or SEED_fig_6666666_336698_peg_3747 | -
FACOAE160: Fatty-acid-CoA thioesterase (hexadecanoate) | H2O + Palmitoyl-CoA (n-C16:0CoA) → CoA + H+ + Hexadecanoate (n-C16:0) | cytosol | 3.1.2.22 | SEED_fig_6666666_336698_peg_141 or SEED_fig_6666666_336698_peg_452 | -
FACOAL161t2pp: Fatty-acid-CoA ligase (hexadecenoate transport via vectoral Co-A coupling) | ATP [cytosol] + CoA [cytosol] + H+ [periplasm] + Hexadecenoate (n-C16:1) [periplasm] → AMP [cytosol] + H+ [cytosol] + Hexadecenoyl-CoA (n-C16:1CoA) [cytosol] + Diphosphate [cytosol] | several | - | SEED_fig_6666666_336698_peg_1724 or SEED_fig_6666666_336698_peg_3445 or SEED_fig_6666666_336698_peg_3747 | -
FACOAE161: Fatty-acid-CoA thioesterase (hexadecenoate) | H2O + Hexadecenoyl-CoA (n-C16:1CoA) → CoA + H+ + Hexadecenoate (n-C16:1) | cytosol | - | SEED_fig_6666666_336698_peg_141 or SEED_fig_6666666_336698_peg_452 | -
FACOAL180t2pp: Fatty-acid-CoA ligase (octadecanoate transport via vectoral Co-A coupling) | ATP [cytosol] + CoA [cytosol] + H+ [periplasm] + Octadecanoate (n-C18:0) [periplasm] → AMP [cytosol] + H+ [cytosol] + Diphosphate [cytosol] + Stearoyl-CoA (n-C18:0CoA) [cytosol] | several | - | SEED_fig_6666666_336698_peg_1724 or SEED_fig_6666666_336698_peg_3445 or SEED_fig_6666666_336698_peg_3747 | -
FACOAE180: Fatty-acid-CoA thioesterase (octadecanoate) | H2O + Stearoyl-CoA (n-C18:0CoA) → CoA + H+ + Octadecanoate (n-C18:0) | cytosol | 3.1.2.2 | SEED_fig_6666666_336698_peg_141 | -
FACOAL181t2pp: Fatty-acid-CoA ligase (octadecenoate transport via vectoral Co-A coupling) | ATP [cytosol] + CoA [cytosol] + H+ [periplasm] + Octadecenoate (n-C18:1) [periplasm] → AMP [cytosol] + H+ [cytosol] + Octadecenoyl-CoA (n-C18:1CoA) [cytosol] + Diphosphate [cytosol] | several | - | SEED_fig_6666666_336698_peg_1724 or SEED_fig_6666666_336698_peg_3445 or SEED_fig_6666666_336698_peg_3747 | -
FACOAE181: Fatty-acid-CoA thioesterase (octadecenoate) | H2O + Octadecenoyl-CoA (n-C18:1CoA) → CoA + H+ + Octadecenoate (n-C18:1) | cytosol | - | SEED_fig_6666666_336698_peg_141 | -
FACOAL60t2pp: Fatty-acid-CoA ligase (hexanoate transport via vectoral Co-A coupling) | ATP [cytosol] + CoA [cytosol] + H+ [periplasm] + Hexanoate (n-C6:0) [periplasm] → AMP [cytosol] + H+ [cytosol] + Hexanoyl-CoA (n-C6:0CoA) [cytosol] + Diphosphate [cytosol] | several | - | SEED_fig_6666666_336698_peg_1724 or SEED_fig_6666666_336698_peg_3204 or SEED_fig_6666666_336698_peg_3445 or SEED_fig_6666666_336698_peg_3747 | -
FACOAE60: Fatty-acid-CoA thioesterase (hexanoate) | H2O + Hexanoyl-CoA (n-C6:0CoA) → CoA + H+ + Hexanoate (n-C6:0) | cytosol | - | SEED_fig_6666666_336698_peg_141 | -
FACOAL80t2pp: Fatty-acid-CoA ligase (octanoate transport via vectoral Co-A coupling) | ATP [cytosol] + CoA [cytosol] + H+ [periplasm] + Octanoate (n-C8:0) [periplasm] → AMP [cytosol] + H+ [cytosol] + Octanoyl-CoA (n-C8:0CoA) [cytosol] + Diphosphate [cytosol] | several | - | SEED_fig_6666666_336698_peg_1724 or SEED_fig_6666666_336698_peg_3204 or SEED_fig_6666666_336698_peg_3445 or SEED_fig_6666666_336698_peg_3747 | -
FACOAE80: Fatty-acid-CoA thioesterase (octanoate) | H2O + Octanoyl-CoA (n-C8:0CoA) → CoA + H+ + Octanoate (n-C8:0) | cytosol | - | SEED_fig_6666666_336698_peg_141 | -
G1PACT: Glucosamine-1-phosphate N-acetyltransferase | Acetyl-CoA + D-Glucosamine 1-phosphate → N-Acetyl-D-glucosamine 1-phosphate + CoA + H+ | cytosol | 2.3.1.157 | SEED_fig_6666666_336698_peg_2597 | -
UAGDP: UDP-N-acetylglucosamine diphosphorylase | N-Acetyl-D-glucosamine 1-phosphate + H+ + UTP → Diphosphate + UDP-N-acetyl-D-glucosamine | cytosol | 2.7.7.23 | SEED_fig_6666666_336698_peg_2597 | -
UAGCVT: UDP-N-acetylglucosamine 1-carboxyvinyltransferase | Phosphoenolpyruvate + UDP-N-acetyl-D-glucosamine → Phosphate + UDP-N-acetyl-3-O-(1-carboxyvinyl)-D-glucosamine | cytosol | 2.5.1.7 | SEED_fig_6666666_336698_peg_2229 | -
UAPGR: UDP-N-acetylenolpyruvoylglucosamine reductase | H+ + NADPH + UDP-N-acetyl-3-O-(1-carboxyvinyl)-D-glucosamine → NADP+ + UDP-N-acetylmuramate | cytosol | 1.3.1.98 | SEED_fig_6666666_336698_peg_722 | -
UAMAS: UDP-N-acetylmuramoyl-L-alanine synthetase | L-Alanine + ATP + UDP-N-acetylmuramate → ADP + H+ + Phosphate + UDP-N-acetylmuramoyl-L-alanine | cytosol | 6.3.2.8 | SEED_fig_6666666_336698_peg_2968 | -
UAMAGS: UDP-N-acetylmuramoyl-L-alanyl-D-glutamate synthetase | ATP + D-Glutamate + UDP-N-acetylmuramoyl-L-alanine → ADP + H+ + Phosphate + UDP-N-acetylmuramoyl-L-alanyl-D-glutamate | cytosol | 6.3.2.9 | SEED_fig_6666666_336698_peg_2965 | -
UAAGDS: UDP-N-acetylmuramoyl-L-alanyl-D-glutamyl-meso-2,6-diaminopimelate synthetase | Meso-2,6-Diaminoheptanedioate + ATP + UDP-N-acetylmuramoyl-L-alanyl-D-glutamate → ADP + H+ + Phosphate + UDP-N-acetylmuramoyl-L-alanyl-D-gamma-glutamyl-meso-2,6-diaminopimelate | cytosol | 6.3.2.13 | SEED_fig_6666666_336698_peg_2962 | -
GALUi: UTP-glucose-1-phosphate uridylyltransferase (irreversible) | D-Glucose 1-phosphate + H+ + UTP → Diphosphate + UDPglucose | cytosol | 2.7.7.9 | SEED_fig_6666666_336698_peg_3976 | -
UDPGD: UDPglucose 6-dehydrogenase | H2O + 2 NAD+ + UDPglucose → 3 H+ + 2 NADH + UDP-D-glucuronate | cytosol | 1.1.1.22 | SEED_fig_6666666_336698_peg_2061 | -
GF6PTA: Glutamine-fructose-6-phosphate transaminase | D-Fructose 6-phosphate + L-Glutamine → D-Glucosamine 6-phosphate + L-Glutamate | cytosol | 2.6.1.16 | SEED_fig_6666666_336698_peg_2016 or SEED_fig_6666666_336698_peg_2068 or SEED_fig_6666666_336698_peg_2600 | -
PGAMT: Phosphoglucosamine mutase | D-Glucosamine 1-phosphate ⇌ D-Glucosamine 6-phosphate | cytosol | 5.4.2.10 | SEED_fig_6666666_336698_peg_143 or SEED_fig_6666666_336698_peg_2067 or SEED_fig_6666666_336698_peg_499 | -
MI1PP: Myo-inositol 1-phosphatase | H2O + 1D-myo-Inositol 1-phosphate → Myo-Inositol + Phosphate | cytosol | 3.1.3.25 | SEED_fig_6666666_336698_peg_779 | -
PLIPA2: Phosphlipase A (phosphatidylethanolamine) | H2O + 0.02 Phosphatidylethanolamine (ecoli) → H+ + 0.36 Hexadecanoate (n-C16:0) + 0.07 Hexadecenoate (n-C16:1) + 0.5 Octadecenoate (n-C18:1) + 0.02 Tetradecanoate (n-C14:0) + 0.05 Tetradecenoate (n-C14:1) + 0.02 Acyl-glycerophosphoethanolamine (E.coli) | cytosol | - | SEED_fig_6666666_336698_peg_3792 | -
LPLIPA2: Lysophospholipase L (acyl-glycerophosphoethanolamine) | H2O + 0.02 Acyl-glycerophosphoethanolamine (E.coli) → Sn-Glycero-3-phosphoethanolamine + H+ + 0.36 Hexadecanoate (n-C16:0) + 0.07 Hexadecenoate (n-C16:1) + 0.5 Octadecenoate (n-C18:1) + 0.02 Tetradecanoate (n-C14:0) + 0.05 Tetradecenoate (n-C14:1) | cytosol | - | SEED_fig_6666666_336698_peg_315 | -
TDPDRR: DTDP-4-dehydrorhamnose reductase | DTDP-4-dehydro-6-deoxy-L-mannose + H+ + NADPH → DTDP-L-rhamnose + NADP+ | cytosol | 1.1.1.133 | SEED_fig_6666666_336698_peg_2064 | -
UDCPDP: Undecaprenyl-diphosphatase | H2O + Undecaprenyl diphosphate → H+ + Phosphate + Undecaprenyl phosphate | cytosol | - | SEED_fig_6666666_336698_peg_1201 | -
UDCPDPex: Undecaprenyl-diphosphatase (periplasm) | H2O + Undecaprenyl diphosphate → H+ + Phosphate + Undecaprenyl phosphate | extracellular space | - | SEED_fig_6666666_336698_peg_1201 | -
GDPMNP: GDP-mannose phyrophosphatase | GDP-D-mannose + H2O → GMP + 2 H+ + D-Mannose 1-phosphate | cytosol | 3.6.1.21 | - | -
MAN1PT2: Mannose-1-phosphate guanylyltransferase (GDP) | GDP + H+ + D-Mannose 1-phosphate → GDP-D-mannose + Phosphate | cytosol | 2.7.7.22 | SEED_fig_6666666_336698_peg_3503 | -